AGORA2 Escherichia coli O111 H8 str CFSAN001632: Thiamine metabolism
Organism: Escherichia coli O111 H8 str CFSAN001632
14 reactions and 14 genes.

- 5-amino-1-(5-phospho-D-ribosyl)imidazole + H2O => 4-Amino-5-hydroxymethyl-2-methylpyrimidine + glycolaldehyde + 0.5 O2 + phosphate in the cytosol. 4-amino-5-hydroxymethyl-2-methylpyrimidine synthetase, encoded by CFSAN001632_RS22050.
- 4-Amino-5-hydroxymethyl-2-methylpyrimidine + ATP => 4-Amino-2-methyl-5-phosphomethylpyrimidine + ADP + H+ in the cytosol. hydroxymethylpyrimidine kinase (ATP) (EC 2.7.1.49), encoded by CFSAN001632_RS08970.
- 4-Amino-2-methyl-5-phosphomethylpyrimidine + ATP => 2-Methyl-4-amino-5-hydroxymethylpyrimidine diphosphate + ADP in the cytosol. phosphomethylpyrimidine kinase (EC 2.7.4.7), encoded by 1232154.3.3542_18.peg.
- 2-Methyl-4-amino-5-hydroxymethylpyrimidine diphosphate + 4-Methyl-5-(2-phosphoethyl)-thiazole + H+ => Diphosphate + Thiamin monophosphate in the cytosol. thiamine-phosphate diphosphorylase (EC 2.5.1.3), encoded by CFSAN001632_RS22055.
- H2O + Thiamin monophosphate => phosphate + Thiamin in the cytosol. Thiamin Phosphatase (EC 3.1.3.1, 3.1.3.100, 3.1.3.2), no gene assigned.
- ATP + Thiamin => ADP + H+ + Thiamin monophosphate in the cytosol. thiamine kinase (EC 2.7.1.89), encoded by CFSAN001632_RS25015.
- ATP + Thiamin monophosphate => ADP + Thiamine diphosphate in the cytosol. thiamine-phosphate kinase (EC 2.7.4.16), encoded by CFSAN001632_RS23920.
- 2-Methyl-4-amino-5-hydroxymethylpyrimidine diphosphate + 4-Methyl-5-[2-(phosphonooxy)ethyl]-1,3-thiazole-2-carboxylate + 2 H+ <=> CO2 + Diphosphate + Thiamin monophosphate in the cytosol. Thiamine-phosphate diphosphorylase, encoded by 1232154.3.785_5.peg.
- 5-amino-1-(5-phospho-D-ribosyl)imidazole + H2O + NAD+ => 4-Amino-2-methyl-5-phosphomethylpyrimidine + 2 Formate + 3 H+ + NADH in the cytosol. 4-amino-2-methyl-5-phosphomethylpyrimidine synthetase, no gene assigned.
- 5-amino-1-(5-phospho-D-ribosyl)imidazole + S-Adenosyl-L-methionine => 4-Amino-2-methyl-5-phosphomethylpyrimidine + carbon monoxide + 5-Deoxyadenosine + Formate + 2 H+ + L-methionine in the cytosol. 4-amino-2-methyl-5-phosphomethylpyrimidine synthetase, encoded by 1232154.3.786_16.peg.
- 4-Methyl-5-(2-hydroxyethyl)-thiazole + ATP => 4-Methyl-5-(2-phosphoethyl)-thiazole + ADP + H+ in the cytosol. hydroxyethylthiazole kinase (EC 2.7.1.50), encoded by CFSAN001632_RS08965.
- Adenylyl-[ThiS protein] + S-sulfanylcysteine-[IscS protein] + NADPH <=> AMP + HS-[IscS protein] + NADP+ + Thiocarboxy-[ThiS protein] in the cytosol. tRNA uracil 4-sulfurtransferase, encoded by 1232154.3.382_21.peg.
- 1-deoxy-D-xylulose 5-phosphate + Iminoglycine + Thiocarboxy-[ThiS protein] <=> 2-[(2R,5Z)-2-Carboxy-4-methylthiazol-5(2H)-ylidene]ethyl phosphate + 2 H2O + H+ + [ThiS protein] in the cytosol. Thiazole synthase, encoded by 1232154.3.782.peg.
- ATP + L-cysteine + 1-deoxy-D-xylulose 5-phosphate + L-tyrosine => 4-Hydroxy-benzyl alcohol + 4-Methyl-5-(2-phosphoethyl)-thiazole + L-alanine + AMP + CO2 + H2O + H+ + Diphosphate in the cytosol. thiazole phosphate synthesis, encoded by CFSAN001632_RS22060 and CFSAN001632_RS22070 and CFSAN001632_RS22065 and unknown genes.

Genes: CFSAN001632_RS22050, 1232154.3.786_16.peg, 1232154.3.782.peg, CFSAN001632_RS08965, CFSAN001632_RS08970, 1232154.3.3542_18.peg, 1232154.3.382_21.peg, CFSAN001632_RS22060, CFSAN001632_RS22070, CFSAN001632_RS22065, CFSAN001632_RS25015, CFSAN001632_RS23920, CFSAN001632_RS22055, 1232154.3.785_5.peg